# Non-homologous end-joining - Mucilaginibacter sp. PAMC 26640
KEGG pathway mup03450
Organism: Mucilaginibacter sp. PAMC 26640 (Prokaryotes > Bacteria > Bacteroidota > Mucilaginibacter)
Derived from the reference map by orthology, which does not show that the pathway is active here.
Class: Genetic Information Processing > Replication and repair

Nonhomologous end joining (NHEJ) eliminates DNA double-strand breaks (DSBs) by direct ligation. NHEJ involves binding of the KU heterodimer to double-stranded DNA ends, recruitment of DNA-PKcs (MRX complex in yeast), processing of ends, and recruitment of the DNA ligase IV (LIG4)-XRCC4 complex, which brings about ligation. A recent study shows that bacteria accomplish NHEJ using just two proteins (Ku and DNA ligase), whereas eukaryotes require many factors. NHEJ repairs DSBs at all stages of the cell cycle, bringing about the ligation of two DNA DSBs without the need for sequence homology, and so is error-prone.

Genes:
- A0256_02935: Ku protein [K10979]
- A0256_05625: DNA ligase [K01971; EC 6.5.1.1]
